Fatty acid degradation in Desulfarculus baarsii (strain ATCC 33931 / DSM 2075 / VKM B-1802 / 2st14)
Subsystem of Path2Models BMID000000141744, a genome-scale metabolic model of Desulfarculus baarsii (strain ATCC 33931 / DSM 2075 / VKM B-1802 / 2st14). It holds 33 reactions and 36 genes.
The model assigns no subsystems; reactions are grouped by the KEGG pathway of their KEGG reaction, so a group may be only a fragment of its pathway. Arrows are two-way because the pipeline did not curate directions.

- H2O + crotonoyl-CoA(4-) <=> (S)-3-hydroxybutanoyl-CoA(4-) in the intracellular. (S)-3-Hydroxybutanoyl-CoA hydro-lyase (EC 4.2.1.-, 4.2.1.116, 4.2.1.17, 4.2.1.55), encoded by Deba_0086 or Deba_1036 or Deba_1114 or Deba_1292 or MetaCyc_GH2J_32_MONOMER or MetaCyc_GH2J_132_MONOMER or MetaCyc_GH2J_543_MONOMER or MetaCyc_GH2J_683_MONOMER or MetaCyc_GH2J_1056_MONOMER or MetaCyc_GH2J_1119_MONOMER or MetaCyc_GH2J_1135_MONOMER or MetaCyc_GH2J_2482_MONOMER or MetaCyc_GH2J_2485_MONOMER or MetaCyc_GH2J_2933_MONOMER or MetaCyc_GH2J_3078_MONOMER or MetaCyc_GH2J_3310_MONOMER. KEGG R03026.
- H(+) + NADH(2-) + acetoacetyl-CoA(4-) <=> (S)-3-hydroxybutanoyl-CoA(4-) + NAD(+) in the intracellular. (S)-3-Hydroxybutanoyl-CoA:NAD+ oxidoreductase (EC 1.1.1.157, 1.1.1.211, 1.1.1.35), encoded by Deba_0086 or Deba_1863 or Deba_1110 or Deba_1707 or Deba_2450. KEGG R01975.
- (R)-3-hydroxybutanoyl-CoA(4-) <=> (S)-3-hydroxybutanoyl-CoA(4-) in the intracellular. (S)-3-Hydroxybutanoyl-CoA 3-epimerase (EC 5.1.2.3), encoded by Deba_0086. KEGG R03276.
- H(+) + NADH(2-) + 3-oxohexanoyl-CoA <=> (S)-3-hydroxyhexanoyl-CoA + NAD(+) in the intracellular. (S)-hydroxyhexanoyl-CoA:NAD+ oxidoreductase (EC 1.1.1.211, 1.1.1.35), encoded by Deba_0086 or Deba_1863. KEGG R04748.
- H2O + trans-hex-2-enoyl-CoA <=> (S)-3-hydroxyhexanoyl-CoA in the intracellular. (S)-Hydroxyhexanoyl-CoA hydro-lyase (EC 4.2.1.-, 4.2.1.17, 4.2.1.74), encoded by Deba_0086 or Deba_1036 or Deba_1114. KEGG R04749.
- H(+) + NADH(2-) + 3-oxooctanoyl-CoA <=> (S)-3-hydroxyoctanoyl-CoA + NAD(+) in the intracellular. (S)-hydroxyoctanoyl-CoA:NAD+ oxidoreductase (EC 1.1.1.211, 1.1.1.35), encoded by Deba_0086 or Deba_1863. KEGG R04745.
- H2O + trans-oct-2-enoyl-CoA <=> (S)-3-hydroxyoctanoyl-CoA in the intracellular. (S)-Hydroxyoctanoyl-CoA hydro-lyase (EC 4.2.1.17, 4.2.1.74), encoded by Deba_0086 or Deba_1036 or Deba_1114. KEGG R04746.
- H(+) + NADH(2-) + 3-oxodecanoyl-CoA <=> (S)-3-hydroxydecanoyl-CoA + NAD(+) in the intracellular. (S)-hydroxydecanoyl-CoA:NAD+ oxidoreductase (EC 1.1.1.211, 1.1.1.35), encoded by Deba_0086 or Deba_1863. KEGG R04743.
- H2O + trans-dec-2-enoyl-CoA <=> (S)-3-hydroxydecanoyl-CoA in the intracellular. (S)-Hydroxydecanoyl-CoA hydro-lyase (EC 4.2.1.17, 4.2.1.74), encoded by Deba_0086 or Deba_1036 or Deba_1114 or MetaCyc_GH2J_32_MONOMER or MetaCyc_GH2J_132_MONOMER or MetaCyc_GH2J_543_MONOMER or MetaCyc_GH2J_683_MONOMER or MetaCyc_GH2J_1056_MONOMER or MetaCyc_GH2J_1119_MONOMER or MetaCyc_GH2J_1135_MONOMER or MetaCyc_GH2J_2482_MONOMER or MetaCyc_GH2J_2485_MONOMER or MetaCyc_GH2J_2933_MONOMER or MetaCyc_GH2J_3078_MONOMER or MetaCyc_GH2J_3310_MONOMER. KEGG R04744.
- H(+) + NADH(2-) + 3-oxolauroyl-CoA <=> (S)-3-hydroxylauroyl-CoA + NAD(+) in the intracellular. (S)-3-hydroxydodecanoyl-CoA:NAD+ oxidoreductase (EC 1.1.1.211, 1.1.1.35), encoded by Deba_0086 or Deba_1863. KEGG R04741.
- H2O + trans-dodec-2-enoyl-CoA(4-) <=> (S)-3-hydroxylauroyl-CoA in the intracellular. (S)-3-Hydroxydodecanoyl-CoA hydro-lyase (EC 4.2.1.17, 4.2.1.74), encoded by Deba_0086 or Deba_1036 or Deba_1114. KEGG R04170.
- H(+) + NADH(2-) + aldehyde <=> NAD(+) + a primary alcohol in the intracellular. primary_alcohol:NAD+ oxidoreductase (EC 1.1.1.1, 1.1.1.71), encoded by Deba_0709. KEGG R00623, R07326.
- H(+) + NADH(2-) + 3-oxotetradecanoyl-CoA <=> (S)-3-hydroxytetradecanoyl-CoA + NAD(+) in the intracellular. (S)-3-Hydroxytetradecanoyl-CoA:NAD+ oxidoreductase (EC 1.1.1.211, 1.1.1.35), encoded by Deba_0086 or Deba_1863. KEGG R04739.
- H2O + trans-tetradec-2-enoyl-CoA <=> (S)-3-hydroxytetradecanoyl-CoA in the intracellular. (S)-3-Hydroxytetradecanoyl-CoA hydro-lyase (EC 4.2.1.17, 4.2.1.74), encoded by Deba_0086 or Deba_1036 or Deba_1114. KEGG R04740.
- H(+) + NADH(2-) + 3-oxopalmitoyl-CoA(4-) <=> NAD(+) + (S)-3-hydroxypalmitoyl-CoA in the intracellular. (S)-3-Hydroxyhexadecanoyl-CoA:NAD+ oxidoreductase (EC 1.1.1.211, 1.1.1.35), encoded by Deba_0086 or Deba_1863. KEGG R04737.
- H2O + (E)-hexadec-2-enoyl-CoA <=> (S)-3-hydroxypalmitoyl-CoA in the intracellular. (S)-3-Hydroxyhexadecanoyl-CoA hydro-lyase (EC 4.2.1.17, 4.2.1.74), encoded by Deba_0086 or Deba_1036 or Deba_1114. KEGG R04738.
- H2O + aldehyde + NAD(+) <=> 2 H(+) + NADH(2-) + fatty acid anion in the intracellular. Aldehyde:NAD+ oxidoreductase (EC 1.2.1.3, 1.2.1.5), encoded by MetaCyc_GH2J_1281_MONOMER. KEGG R00538, R00631.
- H(+) + crotonoyl-CoA(4-) + FADH2 <=> H(+) + butanoyl-CoA + FAD in the intracellular. Butanoyl-CoA:oxygen 2-oxidoreductase (EC 1.3.3.6, 1.3.8.1, 1.3.8.7, 1.3.99.-, 1.3.99.2, 1.3.99.3), encoded by Deba_1502. KEGG R01175.
- CoA + 3-oxohexanoyl-CoA <=> acetyl-CoA(4-) + butanoyl-CoA in the intracellular. butanoyl-CoA:acetyl-CoA C-butanoyltransferase (EC 2.3.1.155, 2.3.1.16, 2.3.1.9), encoded by Deba_0088 or Deba_0258 or Deba_0969 or Deba_1293 or Deba_1294 or Deba_1534 or Deba_3132 or Deba_1864. KEGG R01177.
- CoA + 3-oxooctanoyl-CoA <=> acetyl-CoA(4-) + hexanoyl-CoA in the intracellular. Hexanoyl-CoA:acetyl-CoA C-acyltransferase (EC 2.3.1.155, 2.3.1.16, 2.3.1.9), encoded by Deba_1864. KEGG R04747.
- CoA + 3-oxodecanoyl-CoA <=> acetyl-CoA(4-) + octanoyl-CoA(4-) in the intracellular. Octanoyl-CoA:acetyl-CoA C-acyltransferase (EC 2.3.1.155, 2.3.1.16, 2.3.1.9), encoded by Deba_1864. KEGG R03778.
- CoA + 3-oxolauroyl-CoA <=> acetyl-CoA(4-) + decanoyl-CoA in the intracellular. Decanoyl-CoA:acetyl-CoA C-acyltransferase (EC 2.3.1.155, 2.3.1.16, 2.3.1.9), encoded by Deba_1864. KEGG R04742.
- CoA + 3-oxotetradecanoyl-CoA <=> acetyl-CoA(4-) + lauroyl-CoA(4-) in the intracellular. Lauroyl-CoA:acetyl-CoA C-acyltransferase (EC 2.3.1.155, 2.3.1.16, 2.3.1.9), encoded by Deba_1864. KEGG R03858.
- CoA + 3-oxopalmitoyl-CoA(4-) <=> acetyl-CoA(4-) + myristoyl-CoA(4-) in the intracellular. myristoyl-CoA:acetylCoA C-myristoyltransferase (EC 2.3.1.155, 2.3.1.16, 2.3.1.9), encoded by Deba_1864. KEGG R03991.
- CoA + acetoacetyl-CoA(4-) <=> 2 acetyl-CoA(4-) in the intracellular. Acetyl-CoA:acetyl-CoA C-acetyltransferase (EC 2.3.1.16, 2.3.1.9), encoded by Deba_0088 or Deba_0258 or Deba_0969 or Deba_1293 or Deba_1294 or Deba_1534 or Deba_3132. KEGG R00238.
- H(+) + myristoyl-CoA(4-) + FAD <=> H(+) + FADH2 + trans-tetradec-2-enoyl-CoA in the intracellular. Tetradecanoyl-CoA:(acceptor) 2,3-oxidoreductase (EC 1.3.3.6, 1.3.8.7, 1.3.8.8, 1.3.8.9, 1.3.99.-, 1.3.99.13, 1.3.99.3), encoded by Deba_1502. KEGG R03990.
- H(+) + lauroyl-CoA(4-) + FAD <=> H(+) + FADH2 + trans-dodec-2-enoyl-CoA(4-) in the intracellular. Lauroyl-CoA:(acceptor) 2,3-oxidoreductase (EC 1.3.3.6, 1.3.8.7, 1.3.8.8, 1.3.99.-, 1.3.99.13, 1.3.99.3), encoded by Deba_1502. KEGG R03857.
- H(+) + FADH2 + trans-dec-2-enoyl-CoA <=> H(+) + decanoyl-CoA + FAD in the intracellular. Decanoyl-CoA:(acceptor) 2,3-oxidoreductase (EC 1.3.3.6, 1.3.8.7, 1.3.8.8, 1.3.99.-, 1.3.99.13, 1.3.99.3), encoded by Deba_1502. KEGG R04754.
- H(+) + octanoyl-CoA(4-) + FAD <=> H(+) + FADH2 + trans-oct-2-enoyl-CoA in the intracellular. Octanoyl-CoA:oxygen 2-oxidoreductase (EC 1.3.3.6, 1.3.8.7, 1.3.8.8, 1.3.99.-, 1.3.99.13, 1.3.99.3), encoded by Deba_1502. KEGG R03777.
- H(+) + FADH2 + trans-hex-2-enoyl-CoA <=> H(+) + hexanoyl-CoA + FAD in the intracellular. Hexanoyl-CoA:(acceptor) 2,3-oxidoreductase (EC 1.3.3.6, 1.3.8.1, 1.3.8.7, 1.3.8.8, 1.3.99.-, 1.3.99.13, 1.3.99.2, 1.3.99.3), encoded by Deba_1502. KEGG R04751.
- trans,cis-Lauro-2,6-dienoyl-CoA <=> cis,cis-3,6-Dodecadienoyl-CoA in the intracellular. cis,cis-3,6-Dodecadienoyl-CoA delta3-cis-delta2-trans-isomerase (EC 5.3.3.8), encoded by Deba_0086. KEGG R04756.
- H(+) + palmitoyl-CoA + FAD <=> H(+) + FADH2 + (E)-hexadec-2-enoyl-CoA in the intracellular. Palmitoyl-CoA:oxygen 2-oxidoreductase (EC 1.3.3.6, 1.3.8.7, 1.3.8.8, 1.3.8.9, 1.3.99.-, 1.3.99.13, 1.3.99.3), encoded by Deba_1502. KEGG R01279.
- diphosphate(3-) + AMP + palmitoyl-CoA <=> palmitate + CoA + ATP in the intracellular. Palmitate:CoA ligase (AMP-forming) (EC 6.2.1.12, 6.2.1.3), encoded by Deba_0015 or Deba_0581 or Deba_1628 or Deba_1780 or Deba_2748. KEGG R01280.

Genes: Deba_0086, Deba_1863, Deba_1110, Deba_1707, Deba_2450, Deba_1036, Deba_1114, Deba_1292, MetaCyc_GH2J_32_MONOMER, MetaCyc_GH2J_132_MONOMER, MetaCyc_GH2J_543_MONOMER, MetaCyc_GH2J_683_MONOMER, MetaCyc_GH2J_1056_MONOMER, MetaCyc_GH2J_1119_MONOMER, MetaCyc_GH2J_1135_MONOMER, MetaCyc_GH2J_2482_MONOMER, MetaCyc_GH2J_2485_MONOMER, MetaCyc_GH2J_2933_MONOMER, MetaCyc_GH2J_3078_MONOMER, MetaCyc_GH2J_3310_MONOMER, Deba_1502, Deba_0088, Deba_0258, Deba_0969, Deba_1293, Deba_1294, Deba_1534, Deba_3132, Deba_1864, Deba_0709, Deba_0015, Deba_0581, Deba_1628, Deba_1780, Deba_2748, MetaCyc_GH2J_1281_MONOMER